One subsystem of YL45 (AGStecher/OMM12-Resource), a genome-scale metabolic model of Turicimonas muris: 44 reactions and 3 genes.

- H2O + NADP + 2,5-Dioxopentanoate <-> 2 H+ + 2-Oxoglutarate + NADPH in the cytosol. 2,5-dioxopentanoate:NADP+ 5-oxidoreductase (EC 1.2.1.3, 1.1.1.70), encoded by QQQ96963_1.
- H2O + NAD + Acetaldehyde -> 2 H+ + NADH + Acetate in the cytosol. Acetaldehyde:NAD+ oxidoreductase (EC 1.2.1.3, 1.1.1.70), encoded by QQQ96963_1.
- 2 H+ + NADH + beta-Alanine <-> H2O + NAD + 3-Aminopropanal in the cytosol. 3-aminopropanal:NAD+ oxidoreductase (EC 1.2.1.3, 1.1.1.70), encoded by QQQ96963_1.
- H2O + NAD + D-Glyceraldehyde -> 2 H+ + NADH + Glycerate in the cytosol. D-Glyceraldehyde:NAD+ oxidoreductase (EC 1.2.1.3, 1.1.1.70), encoded by QQQ96963_1.
- H2O + NADP + 4-Aminobutanal -> 2 H+ + NADPH + GABA in the cytosol. 4-Aminobutyraldehyde:NAD+ oxidoreductase (EC 1.2.1.3, 1.1.1.70), encoded by QQQ96963_1.
- H2O + O2 + Tryptamine -> NH3 + H2O2 + Indoleacetaldehyde in the cytosol. Tryptamine:oxygen oxidoreductase(deaminating)(flavin-containing) (EC 1.4.3.4, 1.4.3.9), encoded by QQQ96473_1.
- H2O + NAD + Indoleacetaldehyde <-> 2 H+ + NADH + Indoleacetate in the cytosol. Indole-3-acetaldehyde:NAD+ oxidoreductase (EC 1.2.1.3, 1.1.1.70), encoded by QQQ96963_1.
- NADP + Tryptophol <-> H+ + NADPH + Indoleacetaldehyde in the cytosol. indole-3-ethanol:NADP+ oxidoreductase (EC 1.1.1.2), encoded by QQQ97131_1.
- H2O + O2 + Tyramine -> NH3 + H2O2 + 4-Hydroxyphenylacetaldehyde in the cytosol. Tyramine:oxygen oxidoreductase(deaminating)(flavin-containing) (EC 1.4.3.4, 1.4.3.9), encoded by QQQ96473_1.
- H2O + O2 + Aminoacetone -> NH3 + H2O2 + 2-Oxopropanal in the cytosol. Aminoacetone:oxygen oxidoreductase(deaminating)(flavin-containing) (EC 1.4.3.4, 1.4.3.9), encoded by QQQ96473_1.
- H2O + NAD + 2-Oxopropanal -> 2 H+ + Pyruvate + NADH in the cytosol. ALDEHYDE DEHYDROGENASE (EC 1.2.1.3, 1.1.1.70), encoded by QQQ96963_1.
- H2O + O2 + Arterenol -> NH3 + H2O2 + 3,4-Dihydroxymandelaldehyde in the cytosol. 4-[(1R)-2-Amino-1-hydroxyethyl]-1,2-benzenediol:oxygen oxidoreductase(deaminating)(flavin-containing) (EC 1.4.3.4, 1.4.3.9), encoded by QQQ96473_1.
- H2O + NAD + 3,4-Dihydroxymandelaldehyde <-> 2 H+ + NADH + Dihydroxymandelic acid in the cytosol. 3,4-Dihydroxymandelaldehyde:NAD+ oxidoreductase (EC 1.2.1.3, 1.1.1.70), encoded by QQQ96963_1.
- H2O + NAD + 4-Aminobutanal -> 2 H+ + NADH + GABA in the cytosol. 4-aminobutanal:NAD+ 1-oxidoreductase (EC 1.2.1.3, 1.1.1.70), encoded by QQQ96963_1.
- H2O + O2 + Phenethylamine -> NH3 + H2O2 + alpha-Tolualdehyde in the cytosol. Phenethylamine:oxygen oxidoreductase (deaminating) (EC 1.4.3.4, 1.4.3.9), encoded by QQQ96473_1.
- H2O + O2 + Serotonin -> NH3 + H2O2 + 5-Hydroxyindoleacetaldehyde in the cytosol. 5-Hydroxytryptamine:oxygen oxidoreductase(deaminating)(flavin-containing) (EC 1.4.3.4, 1.4.3.9), encoded by QQQ96473_1.
- H2O + NAD + 5-Hydroxyindoleacetaldehyde <-> 2 H+ + NADH + 5-Hydroxyindoleacetate in the cytosol. 5-Hydroxyindoleacetaldehyde:NAD+ oxidoreductase (EC 1.2.1.3, 1.1.1.70), encoded by QQQ96963_1.
- H2O + O2 + L-Adrenaline -> H2O2 + 3,4-Dihydroxymandelaldehyde + Methanamine in the cytosol. 4-[(1R)-1-Hydroxy-2-(methylamino)ethyl]-1,2-benzenediol:oxygen oxidoreductase(deaminating)(flavin-containing) (EC 1.4.3.4, 1.4.3.9), encoded by QQQ96473_1.
- H2O + NAD + 2-Propyn-1-al <-> 2 H+ + NADH + Propynoate in the cytosol. 2-Propyn-1-al:NAD+ oxidoreductase (EC 1.2.1.3, 1.1.1.70), encoded by QQQ96963_1.
- 2 H2O + NAD + Glucurone -> 3 H+ + NADH + D-Glucarate in the cytosol. D-Glucuronolactone:NAD+ oxidoreductase (EC 1.2.1.3, 1.1.1.70), encoded by QQQ96963_1.
- H2O + NAD + 4-Trimethylammoniobutanal <-> 2 H+ + NADH + gamma-butyrobetaine in the cytosol. 4-Trimethylammoniobutanal:NAD+ 1-oxidoreductase (EC 1.2.1.3, 1.1.1.70), encoded by QQQ96963_1.
- H2O + NAD + 3-Oxo-2-methylpropanoate <-> 2 H+ + NADH + Methylmalonate in the cytosol. (S)-Methylmalonate semialdehyde:NAD+ oxidoreductase (EC 1.2.1.3, 1.1.1.70), encoded by QQQ96963_1.
- H2O + O2 + N-Acetylputrescine -> NH3 + H2O2 + N4-Acetylaminobutanal in the cytosol. N-Acetylputrescine:oxygen oxidoreductase(deaminating)(flavin-containing) (EC 1.4.3.4, 1.4.3.9), encoded by QQQ96473_1.
- H2O + NAD + N4-Acetylaminobutanal <-> 2 H+ + NADH + 4-Acetamidobutanoate in the cytosol. N4-Acetylaminobutanal:NAD+ oxidoreductase (EC 1.2.1.3, 1.1.1.70), encoded by QQQ96963_1.
- H2O + NAD + Imidazole acetaldehyde <-> 2 H+ + NADH + 4-Imidazoleacetate in the cytosol. Imidazole acetaldehyde:NAD+ oxidoreductase (EC 1.2.1.3, 1.1.1.70), encoded by QQQ96963_1.
- H2O + O2 + Dopamine -> NH3 + H2O2 + Protocatechuatealdehyde in the cytosol. 4-(2-Aminoethyl)-1,2-benzenediol:oxygen oxidoreductase(deaminating)(flavin-containing) (EC 1.4.3.4, 1.4.3.9), encoded by QQQ96473_1.
- H2O + NAD + Protocatechuatealdehyde <-> 2 H+ + NADH + Homoprotocatechuate in the cytosol. 3,4-Dihydroxyphenylacetaldehyde:NAD+ oxidoreductase (EC 1.2.1.3, 1.1.1.70), encoded by QQQ96963_1.
- H2O + NAD + 3alpha,7alpha-Dihydroxy-5beta-cholestan-26-al <-> 2 H+ + NADH + 3alpha,7alpha-Dihydroxy-5beta-cholestanate in the cytosol. 3alpha,7alpha-Dihydroxy-5beta-cholestan-26-al:NAD+ oxidoreductase (EC 1.2.1.3, 1.1.1.70), encoded by QQQ96963_1.
- H2O + O2 + 3-Methylhistamine -> NH3 + H2O2 + Methylimidazoleacetaldehyde in the cytosol. N-Methylhistamine:oxygen oxidoreductase (deaminating) (copper-containing) (EC 1.4.3.4, 1.4.3.9), encoded by QQQ96473_1.
- H2O + O2 + 3-Methoxytyramine -> NH3 + H2O2 + 3-Methoxy-4-hydroxyphenylacetaldehyde in the cytosol. 3-Methoxytyramine:oxygen oxidoreductase (deaminating) (copper-containing) (EC 1.4.3.4, 1.4.3.9), encoded by QQQ96473_1.
- H2O + O2 + L-Normetanephrine -> NH3 + H2O2 + 3-Methoxy-4-hydroxyphenylglycolaldehyde in the cytosol. L-Normetanephrine:oxygen oxidoreductase (deaminating) (copper-containing) (EC 1.4.3.4, 1.4.3.9), encoded by QQQ96473_1.
- H2O + NAD + 3-Methoxy-4-hydroxyphenylglycolaldehyde <-> 2 H+ + NADH + Vanillylmandelic acid in the cytosol. 3-Methoxy-4-hydroxyphenylglycolaldehyde:NAD+ oxidoreductase (EC 1.2.1.3, 1.1.1.70), encoded by QQQ96963_1.
- H2O + O2 + L-Metanephrine -> H2O2 + Methanamine + 3-Methoxy-4-hydroxyphenylglycolaldehyde in the cytosol. L-Metanephrine:oxygen oxidoreductase (deaminating) (flavin-containing) (EC 1.4.3.4, 1.4.3.9), encoded by QQQ96473_1.
- O2 + 3-Hydroxykynurenamine -> NH3 + H2O2 + Quinoline-4,8-diol in the cytosol. 3-Hydroxykynurenamine:oxygen oxidoreductase(deaminating)(flavin-containing) (EC 1.4.3.4, 1.4.3.9), encoded by QQQ96473_1.
- O2 + 5-Hydroxykynurenamine -> NH3 + H2O2 + Quinoline-4,6-diol in the cytosol. 5-Hydroxykynurenamine:oxygen oxidoreductase(deaminating)(flavin-containing) (EC 1.4.3.4, 1.4.3.9), encoded by QQQ96473_1.
- H2O + NAD + 2-Chloroethanal <-> 2 H+ + NADH + Chloroacetic acid in the cytosol. Chloroacetaldehyde:NAD+ oxidoreductase (EC 1.2.1.3, 1.1.1.70), encoded by QQQ96963_1.
- H2O + NAD + Perillaldehyde <-> 2 H+ + NADH + Perillic acid in the cytosol. Aldehyde:NAD+ oxidoreductase (EC 1.2.1.3, 1.1.1.70), encoded by QQQ96963_1.
- H2O + NAD + octanal <-> 2 H+ + NADH + octanoate in the cytosol. 1-octanal dehydrogenase (NAD+) (EC 1.2.1.3, 1.1.1.70), encoded by QQQ96963_1.
- H2O + NAD + 1-Octanal <-> 2 H+ + NADH + octanoate in the cytosol. fatty aldehyde dehydrogenase (EC 1.2.1.3, 1.1.1.70), encoded by QQQ96963_1.
- H2O + O2 + Didemethylcitalopram -> NH3 + H2O2 + Citalopram aldehyde in the cytosol. didemethylcitalopram:oxygen oxidoreductase(deaminating)(flavin-containing) (EC 1.4.3.4, 1.4.3.9), encoded by QQQ96473_1.
- H2O + O2 + Citalopram -> H2O2 + Citalopram aldehyde + (CH3)2NH in the cytosol. Citalopram:oxygen oxidoreductase(deaminating)(flavin-containing) (EC 1.4.3.4, 1.4.3.9), encoded by QQQ96473_1.
- H2O + O2 + Demethylcitalopram -> H2O2 + Methanamine + Citalopram aldehyde in the cytosol. Demethylcitalopram:oxygen oxidoreductase(deaminating)(flavin-containing) (EC 1.4.3.4, 1.4.3.9), encoded by QQQ96473_1.
- H2O + NADP + Acetaldehyde -> 2 H+ + NADPH + Acetate in the cytosol. aldehyde dehydrogenase, putative / antiquitin, putative (EC 1.2.1.3, 1.1.1.70), encoded by QQQ96963_1.
- H2O + NAD + 3-Butyn-1-al <-> 2 H+ + NADH + 3-Butynoate in the cytosol. 3-Butyn-1-al:NAD+ oxidoreductase (EC 1.2.1.3, 1.1.1.70), encoded by QQQ96963_1.

Subsystem: L-tryptophan degradation X (mammalian, via tryptamine)